One subsystem of SRR9220391.asm1 (Gibbons-Lab/2021_microbiome_course_data), a genome-scale metabolic model of an organism or community that the file does not name: 25 reactions and 35 genes.
The model file names no subsystems; reactions are grouped by the subsystem or pathway that their identifiers have in BiGG, VMH, KEGG or MetaCyc, so a group may be only a fragment of its pathway.

reaction | equation | compartment | EC | gene rule | PMID
Aldehyde dehydrogenase  indole 3 acetaldehyde  NADP | H2O + Indole 3 acetaldehyde + NADP+ => 2 H+ + Indole 3 acetate + NADPH | cytosol | 1.2.1.5 | k141_153_53 | -
3-deoxy-D-arabino-heptulosonate 7-phosphate synthetase | D-Erythrose 4-phosphate + H2O + Phosphoenolpyruvate => 2-Dehydro-3-deoxy-D-arabino-heptonate 7-phosphate + Phosphate | cytosol | 2.5.1.54 | k141_16_8 or k141_218_1 or k141_61_11 | -
3-dehydroquinate synthase | 2-Dehydro-3-deoxy-D-arabino-heptonate 7-phosphate => 3-Dehydroquinate + Phosphate | cytosol | 4.2.3.4 | k141_187_46 or k141_88_26 | -
3-dehydroquinate dehydratase, irreversible | 3-Dehydroquinate => 3-Dehydroshikimate + H2O | cytosol | 4.2.1.10 | k141_16_1 or k141_61_23 or k141_88_26 | -
Shikimate dehydrogenase | 3-Dehydroshikimate + H+ + NADPH <=> NADP+ + Shikimate | cytosol | 1.1.1.25, 1.1.1.282 | k141_57_3 or k141_61_24 or k141_88_26 | -
Shikimate kinase | ATP + Shikimate => ADP + H+ + Shikimate 5-phosphate | cytosol | 2.7.1.71 | k141_158_5 or k141_187_46 or k141_187_47 or k141_88_26 | -
3-phosphoshikimate 1-carboxyvinyltransferase | Phosphoenolpyruvate + Shikimate 5-phosphate <=> 5-O-(1-Carboxyvinyl)-3-phosphoshikimate + Phosphate | cytosol | 2.5.1.19 | k141_88_26 | -
Chorismate synthase | 5-O-(1-Carboxyvinyl)-3-phosphoshikimate => Chorismate + Phosphate | cytosol | 4.2.3.5 | k141_100_77 | -
Anthranilate synthase | Chorismate + L-Glutamine => Anthranilate + L-Glutamate + H+ + Pyruvate | cytosol | 4.1.3.27 | k141_187_23 or k141_213_89 or k141_41_10 or k141_41_11 or (k141_187_23 and k141_213_89) or (k141_187_23 and k141_41_10) or (k141_41_10 and k141_41_11) or (k141_41_10 and k141_46_123) | -
Anthranilate phosphoribosyltransferase | Anthranilate + 5-Phospho-alpha-D-ribose 1-diphosphate => Diphosphate + N-(5-Phospho-D-ribosyl)anthranilate | cytosol | 2.4.2.18 | k141_41_10 or k141_41_11 | -
Phosphoribosylanthranilate isomerase (irreversible) | N-(5-Phospho-D-ribosyl)anthranilate => 1-(2-Carboxyphenylamino)-1-deoxy-D-ribulose 5-phosphate | cytosol | 5.3.1.24 | k141_41_12 or k141_46_124 | -
Indole-3-glycerol-phosphate synthase | 1-(2-Carboxyphenylamino)-1-deoxy-D-ribulose 5-phosphate + H+ => C'-(3-Indolyl)-glycerol 3-phosphate + CO2 + H2O | cytosol | 4.1.1.48 | k141_187_23 or k141_41_12 | -
Tryptophan synthase (indoleglycerol phosphate) | C'-(3-Indolyl)-glycerol 3-phosphate + L-Serine => Glyceraldehyde 3-phosphate + H2O + L-Tryptophan | cytosol | 4.2.1.20 | k141_41_13 or k141_41_14 or (k141_41_13 and k141_41_14) | -
Tryptophanase (L-tryptophan) | H2O + L-Tryptophan <=> Indole + Ammonium + Pyruvate | cytosol | 4.1.99.1 | k141_188_68 | -
Tryptophan synthase (indole) | Indole + L-Serine => H2O + L-Tryptophan | cytosol | 4.2.1.122, 4.2.1.20 | k141_41_13 or (k141_41_13 and k141_41_14) | -
Tryptophan synthase (indoleglycerol phosphate) | C'-(3-Indolyl)-glycerol 3-phosphate => Glyceraldehyde 3-phosphate + Indole | cytosol | 4.1.2.8, 4.2.1.20 | k141_41_13 or k141_41_14 or (k141_41_13 and k141_41_14) | -
Phenylalanine transaminase | 2-Oxoglutarate + L-Phenylalanine <=> L-Glutamate + Phenylpyruvate | cytosol | 2.6.1.1, 2.6.1.5, 2.6.1.57, 2.6.1.9 | k141_100_113 or k141_100_38 or k141_106_52 or k141_151_6 or k141_181_85 or k141_191_31 or k141_46_121 or k141_61_94 or k141_88_6 | -
Tyrosine transaminase | 2-Oxoglutarate + L-Tyrosine <=> 3-(4-Hydroxyphenyl)pyruvate + L-Glutamate | cytosol | 2.6.1.1, 2.6.1.5, 2.6.1.57, 2.6.1.9 | k141_100_113 or k141_100_38 or k141_106_52 or k141_151_6 or k141_181_85 or k141_191_31 or k141_46_121 or k141_61_94 or k141_88_6 | -
Tyrosine transaminase  irreversible | 3-(4-Hydroxyphenyl)pyruvate + L-Glutamate => 2-Oxoglutarate + L-Tyrosine | cytosol | 2.6.1.1, 2.6.1.5, 2.6.1.57, 2.6.1.9 | k141_106_52 or k141_181_85 | -
Chorismate mutase | Chorismate => Prephenate | cytosol | 5.4.99.5 | k141_16_6 or k141_16_7 | -
Prephenate dehydrogenase | NAD+ + Prephenate => 3-(4-Hydroxyphenyl)pyruvate + CO2 + NADH | cytosol | 1.3.1.12 | k141_16_7 | -
Prephenate dehydratase | H+ + Prephenate => CO2 + H2O + Phenylpyruvate | cytosol | 4.2.1.51, 4.2.1.91 | k141_16_6 | -
Quinate dehydrogenase | NAD+ + Quinate => 3-Dehydroquinate + H+ + NADH | cytosol | 1.1.1.24, 1.1.1.282 | k141_61_24 | -
Quinate dehydrogenase (NADP) | NADP+ + Quinate => 3-Dehydroquinate + H+ + NADPH | cytosol | - | k141_61_24 | -
Phospho-L-tyrosine phosphatase (periplasmic) | H2O + Phosphotyrosine => Phosphate + L-Tyrosine | periplasm | - | k141_181_83 | -

Subsystem: Tyrosine, Tryptophan, and Phenylalanine Metabolism